A KEGG organism pathway
Organism: Bacillus sp. JS (Prokaryotes > Bacteria > Bacilli > Bacillus)
Derived from the reference map by orthology, which does not show that the pathway is active here.

## Reactions
* D-Glucose 1-phosphate => dTDP-glucose. dTTP + D-Glucose 1-phosphate <=> Diphosphate + dTDP-glucose (R02328, EC 2.7.7.24). Catalysed by glucose-1-phosphate thymidylyltransferase: MY9_3876.
* dTDP-glucose => dTDP-4-oxo-6-deoxy-D-glucose. dTDP-glucose <=> dTDP-4-oxo-6-deoxy-D-glucose + H2O (R06513, EC 4.2.1.46). Catalysed by dTDP-glucose 4,6-dehydratase: MY9_3875.

The pathway described above: Acarbose and validamycin biosynthesis - Bacillus sp. JS
KEGG pathway bjs00525
Class: Metabolism > Biosynthesis of other secondary metabolites
